Lactobacillus plantarum DOMLa (Tjmoutinho/Lactobacillus): genome-scale metabolic model of Lactiplantibacillus plantarum DOMLa
File 1300221.4.xml in the GitHub repository Tjmoutinho/Lactobacillus.

The model has 1121 reactions, 1163 metabolites and 675 genes. Metabolites by compartment: cytosol 1063, extracellular 100.
The model file names no subsystems; reactions are grouped by the subsystem or pathway that their identifiers have in BiGG, VMH, KEGG or MetaCyc, so a group may be only a fragment of its pathway.

Subsystems (reactions, genes):
- Reactions with no subsystem: 286, 246
- Transport: 109, 122
- Exchange and demand reactions: 101, 0
- Purine metabolism: 46, 39
- Pyrimidine metabolism: 42, 39
- Glycolysis / Gluconeogenesis: 21, 41
- Glycine, serine and threonine metabolism: 21, 29
- Arginine and proline metabolism: 20, 17
- Cysteine and methionine metabolism: 18, 18
- Fatty acid biosynthesis: 18, 5
- Porphyrin and chlorophyll metabolism: 17, 4
- Amino sugar and nucleotide sugar metabolism: 16, 19
- Phenylalanine, tyrosine and tryptophan biosynthesis: 16, 15
- Galactose metabolism: 15, 20
- Alanine, aspartate and glutamate metabolism: 14, 20
- Histidine metabolism: 14, 14
- Pentose phosphate pathway: 14, 21
- Pentose and glucuronate interconversions: 13, 17
- Starch and sucrose metabolism: 11, 17
- Pantothenate and CoA biosynthesis: 11, 8
- One carbon pool by folate: 11, 7
- Folate biosynthesis: 10, 8
- Glycerophospholipid metabolism: 10, 10
- Terpenoid backbone biosynthesis: 9, 13
- Pyruvate metabolism: 9, 21
- Fructose and mannose metabolism: 9, 11
- Propanoate metabolism: 8, 14
- Riboflavin metabolism: 8, 6
- Thiamine metabolism: 8, 7
- Glyoxylate and dicarboxylate metabolism: 8, 8
- Nicotinate and nicotinamide metabolism: 8, 9
- Peptidoglycan biosynthesis: 7, 5
- Streptomycin biosynthesis: 7, 8
- Lysine biosynthesis: 7, 4
- Vitamin B6 metabolism: 7, 4
- Naphthalene degradation: 7, 6
- Ubiquinone and other terpenoid-quinone biosynthesis: 7, 8
- Primary bile acid biosynthesis: 6, 5
- Anthocyanin biosynthesis: 6, 1
- Glutathione metabolism: 5, 5
- Sphingolipid metabolism: 5, 4
- Atrazine degradation: 4, 3
- Geraniol degradation: 4, 2
- Retinol metabolism: 4, 6
- Carbon fixation in photosynthetic organisms: 4, 6
- Methane metabolism: 3, 5
- Phenylalanine metabolism: 3, 4
- beta-Alanine metabolism: 3, 3
- Phosphonate and phosphinate metabolism: 3, 3
- Taurine and hypotaurine metabolism: 3, 6
- Steroid biosynthesis: 3, 1
- Lysine degradation: 3, 2
- Aminobenzoate degradation: 3, 2
- Valine, leucine and isoleucine degradation: 3, 1
- superpathway of chorismate metabolism: 3, 2
- Drug metabolism - cytochrome P450: 3, 5
- Tryptophan metabolism: 3, 2
- Glycerolipid metabolism: 3, 8
- D-Glutamine and D-glutamate metabolism: 3, 3
- Limonene and pinene degradation: 2, 1
- Ascorbate and aldarate metabolism: 2, 2
- Inositol phosphate metabolism: 2, 1
- Arachidonic acid metabolism: 2, 1
- Ether lipid metabolism: 2, 1
- Polycyclic aromatic hydrocarbon degradation: 2, 1
- Chloroalkane and chloroalkene degradation: 2, 5
- Fatty Acid Degradation: 2, 5
- D-Alanine metabolism: 2, 3
- Carotenoid biosynthesis: 2, 2
- Glycosphingolipid biosynthesis - ganglio series: 2, 2
- Benzoate degradation: 2, 2
- Zeatin biosynthesis: 2, 1
- Drug metabolism - other enzymes: 2, 2
- Tyrosine metabolism: 2, 11
- Biosynthesis of siderophore group nonribosomal peptides: 1, 1
- S-adenosyl-L-methionine cycle I: 1, 1
- superpathway of purines degradation in plants: 1, 1
- homospermidine biosynthesis: 1, 1
- (aminomethyl)phosphonate degradation: 1, 1
- Tropane, piperidine and pyridine alkaloid biosynthesis: 1, 1
- 2-deoxy-D-glucose 6-phosphate degradation: 1, 1
- pyruvate fermentation to opines: 1, 1
- L-proline biosynthesis II (from arginine): 1, 4
- poly(ribitol phosphate) wall teichoic acid biosynthesis I (B. subtilis): 1, 1
- fructan biosynthesis: 1, 2
- glycerol degradation I: 1, 5
- citrate lyase activation: 1, 1
- Clavulanic acid biosynthesis: 1, 2
- Synthesis and degradation of ketone bodies: 1, 1
- Lipoic acid metabolism: 1, 2
- succinoglycan biosynthesis: 1, 2
- Flavone and flavonol biosynthesis: 1, 2
- Butanoate metabolism: 1, 1
- rubber biosynthesis: 1, 1
- Nitrogen metabolism: 1, 1
- sophoraflavanone G biosynthesis: 1, 1
- galactitol degradation: 1, 1
- glycerol degradation V: 1, 4
- heterolactic fermentation: 1, 2
- ATP biosynthesis: 1, 4
- Citrate cycle (TCA cycle): 1, 1
- Lipopolysaccharide biosynthesis: 1, 1
- superpathway of methylglyoxal degradation: 1, 2
- aerobic respiration I (cytochrome c): 1, 1
- dibenzothiophene desulfurization: 1, 4
- lactose degradation II: 1, 1
- Cyanoamino acid metabolism: 1, 1
- ophiobolin F biosynthesis: 1, 3
- Metabolism of xenobiotics by cytochrome P450: 1, 5
- L-methionine salvage from L-homocysteine: 1, 1
- vicianin bioactivation: 1, 2
- L-lysine biosynthesis V: 1, 1
- Sesquiterpenoid and triterpenoid biosynthesis: 1, 1
- Styrene degradation: 1, 1
- C5-Branched dibasic acid metabolism: 1, 1
- sedoheptulose bisphosphate bypass: 1, 3
- pentose phosphate pathway (oxidative branch) I: 1, 1
- superpathway of pentose and pentitol degradation: 1, 1
- L-isoleucine degradation I: 1, 0
- superpathway of ergosterol biosynthesis I: 1, 0
- enterobacterial common antigen biosynthesis: 1, 0
- L-leucine degradation I: 1, 0

Biomass reaction GramPositiveBiomass auto biomass: 41.2914 ATP + 0.00793966 NAD + 0.00793966 NADP + 0.00793966 CoA + 0.00793966 FAD + 0.00793966 Pyridoxal phosphate + 0.00793966 S-Adenosyl-L-methionine + 0.261005 L-Glutamate + 0.00793966 Heme + 0.00793966 Mn2+ + 0.409331 Glycine + 0.00793966 Zn2+ + 0.267561 L-Alanine + 0.0424026 GTP + 0.323695 L-Lysine + 0.148326 L-Aspartate + 0.00793966 GSH + 0.00793966 Sulfate + 0.193398 L-Arginine + 0.0261242 CTP + 0.261005 L-Glutamine + 0.216753 L-Serine + 0.00793966 TPP + 0.00793966 Cu2+ + 0.113498 L-Methionine + 0.0282247 UTP + 0.00793966 Ca2+ + 0.0544956 L-Tryptophan + 0.176189 L-Phenylalanine + 41.257 H+ + 0.11104 L-Tyrosine + 0.056954 L-Cysteine + 0.00793966 Tetrahydrofolate + 0.00793966 Cl- + 0.34746 L-Leucine + 0.0148779 dATP + 0.00793966 Putrescine + 0.0819482 L-Histidine + 0.161028 L-Proline + 0.148326 L-Asparagine + 0.00793966 Co2+ + 0.307716 L-Valine + 0.186842 L-Threonine + 0.00793966 Calomide + 0.00793966 10-Formyltetrahydrofolate + 0.00793966 K+ + 0.00793966 Riboflavin + 0.0119969 dGTP + 0.00793966 Mg + 0.00793966 Spermidine + 0.270429 L-Isoleucine + 0.00793966 5-Methyltetrahydrofolate + 0.0119969 dCTP + 0.0148779 TTP + 0.00793966 Siroheme + 0.00180606 Bactoprenyl diphosphate + 0.00793966 Fe2+ + 0.00793966 fe3 + 0.00180606 tcam + 0.00793966 ACP + 0.00793966 2-Demethylmenaquinone 8 + 0.00793966 Menaquinone 8 + 0.00858713 phosphatidylethanolamine dioctadecanoyl + 0.00858713 Phosphatidylglycerol dioctadecanoyl + 0.00793966 Ubiquinone-8 + 0.00180606 Peptidoglycan polymer (n subunits) + 0.00180606 glycerol teichoic acid (n=45), linked, unsubstituted + 0.00180606 glycerol teichoic acid (n=45), linked, D-ala substituted + 0.00180606 glycerol teichoic acid (n=45), linked, glucose substituted + 0.00858713 Diisoheptadecanoylphosphatidylethanolamine + 0.00858713 Dianteisoheptadecanoylphosphatidylethanolamine + 0.00858713 Diisoheptadecanoylphosphatidylglycerol + 0.00858713 Dianteisoheptadecanoylphosphatidylglycerol + 0.00180606 Stearoyllipoteichoic acid (n=24), linked, unsubstituted + 0.00180606 Isoheptadecanoyllipoteichoic acid (n=24), linked, unsubstituted + 0.00180606 Anteisoheptadecanoyllipoteichoic acid (n=24), linked, unsubstituted + 0.00180606 Stearoyllipoteichoic acid (n=24), linked, glucose substituted + 0.00180606 Isoheptadecanoyllipoteichoic acid (n=24), linked, glucose substituted + 0.00180606 Anteisoheptadecanoyllipoteichoic acid (n=24), linked, glucose substituted + 0.00180606 Stearoyllipoteichoic acid (n=24), linked, N-acetyl-D-glucosamine + 0.00180606 Isoheptadecanoyllipoteichoic acid (n=24), linked, N-acetyl-D-glucosamine + 0.00180606 Anteisoheptadecanoyllipoteichoic acid (n=24), linked, N-acetyl-D-glucosamine + 0.00180606 Stearoyllipoteichoic acid (n=24), linked, D-alanine substituted + 0.00180606 Isoheptadecanoyllipoteichoic acid (n=24), linked, D-alanine substituted + 0.00180606 Anteisoheptadecanoyllipoteichoic acid (n=24), linked, D-alanine substituted + 0.00858713 Stearoylcardiolipin (B. subtilis) + 0.00858713 Isoheptadecanoylcardiolipin (B. subtilis) + 0.00858713 Anteisoheptadecanoylcardiolipin (B. subtilis) + Protein biosynthesis + DNA replication + RNA transcription => 45.354 H2O + 41.257 ADP + 41.2491 Phosphate + 0.184896 PPi + 0.00793966 Dimethylbenzimidazole + 0.00793966 Cobinamide + Biomass + 0.00793966 apo-ACP + 0.00722423 Peptidoglycan polymer (n-1 subunits)